Neuroactive ligand signaling - Trichoderma reesei QM6a
KEGG pathway tre04082
Organism: Trichoderma reesei QM6a (Eukaryotes > Fungi > Ascomycetes > Sordariomycetes)
Projected from a reference pathway through KEGG orthologs, so not all of it need apply to this organism.
Class: Environmental Information Processing > Signaling molecules and interaction

Neuroactive ligand signaling is a process where receptors and ligands on the cell membrane initiate intracellular signaling pathways. It plays a crucial role in the development of various brain disorders.

## Interactions and regulation (reference wiring, genes placed by orthology)
4-Aminobutanoate is linked to TRIREDRAFT_121942 [SLC32A] (relation type not given).
Glycine is linked to TRIREDRAFT_121942 [SLC32A] (relation type not given).

## Genes
pkc1 (TRIREDRAFT_2526): protein kinase [K02677; EC 2.7.11.13]
pkac1 (TRIREDRAFT_57399): catalytic subunit of cAMP dependent protein kinase [K04345; EC 2.7.11.11]
pkac2 (TRIREDRAFT_65873): cAMP dependent protein kinase 2 catalytic subunit [K04345; EC 2.7.11.11]
gna1 (TRIREDRAFT_123302): guanine nucleotide-binding protein (G-protein) alpha-1 subunit [K04630]
gna3 (TRIREDRAFT_21505): G protein alpha subunit [K04630]
tgb1 (TRIREDRAFT_46469): heterotrimeric G protein, beta subunit [K04536]
TRIREDRAFT_121942: transmembrane amino acid transporter-like protein [K15015]
